One subsystem of Genome-scale model of Yarrowia lipolytica W29 (Wheeldon-Lab/iyali26_gem), a genome-scale metabolic model of Yarrowia lipolytica: 11 reactions and 15 genes.

1. 3,4-dihydroxy-2-butanone-4-phosphate synthase, EC 4.1.99.12
   D-ribulose 5-phosphate → H+_p+1 + formate + 2-hydroxy-3-oxobutyl phosphate  (cytoplasm)
   Genes: YALI1_B12042g [YALI1B12042g]
   KEGG R07281; MetaNetX MNXR190886

2. 2,5-diamino-6-ribosylamino-4(3H)-pyrimidinone 5'-phosphate reductase (NADPH), EC 1.1.1.302
   3 H+_p+1 + 2,5-diamino-4-hydroxy-6-(5-phosphoribosylamino)pyrimidine + NADPH → 2,5-diamino-6-(5-phosphono)ribitylamino-4(3H)-pyrimidinone + NADP(+)  (cytoplasm)
   Genes: YALI1_D08339g [YALI1D08339g]
   Rhea 27278, 27279; KEGG R09376; MetaNetX MNXR112804

3. 2,5-diamino-6-ribitylamino-4(3H)-pyrimidinone 5'-phosphate deaminase, EC 3.5.4.-, 5.4.99.28
   H2O + 2,5-diamino-6-(5-phosphono)ribitylamino-4(3H)-pyrimidinone → H+_p+1 + 5-amino-6-(5-phosphoribitylamino)uracil + ammonium  (cytoplasm)
   Genes: YALI1_F16069g [YALI1F16069g]
   MetaNetX MNXR196257

4. FMN adenylyltransferase, EC 2.7.7.2
   H+_p+1 + ATP + FMN → diphosphate + FAD  (cytoplasm)
   Genes: YALI1_D33889g [YALI1D33889g]
   KEGG R00161; MetaNetX MNXR198814

5. riboflavin synthase, EC 2.5.1.78
   2-hydroxy-3-oxobutyl phosphate + 5-amino-6-(D-ribitylamino)uracil → 2 H2O + phosphate + 6,7-dimethyl-8-(1-D-ribityl)lumazine  (cytoplasm)
   Genes: YALI1_A12284g [YALI1A12284g]
   MetaNetX MNXR179128

6. riboflavin synthase, EC 2.5.1.9
   2 6,7-dimethyl-8-(1-D-ribityl)lumazine → riboflavin + 5-amino-6-(D-ribitylamino)uracil  (cytoplasm)
   Genes: YALI1_C01520g [YALI1C01520g]
   MetaNetX MNXR179128

7. riboflavin kinase, EC 2.7.1.26
   ATP + riboflavin → H+_p+1 + ADP + FMN  (cytoplasm)
   Genes: YALI1_B02806g [YALI1B02806g]
   KEGG R00549; MetaNetX MNXR198808

8. acid phosphatase (secreted), EC 3.1.3.2
   FMN + H2O → phosphate + riboflavin  (extracellular)
   Genes: YALI1_C09285g [YALI1C09285g] or (YALI1_A12688g [YALI1A12688g] and YALI1_E32054g [YALI1E32054g] and YALI1_E38701g [YALI1E38701g] and YALI1_E41893g [YALI1E41893g] and YALI1_F30289g [YALI1F30289g] and YALI1_F33143g [YALI1F33143g])
   KEGG R00548; MetaNetX MNXR198812

9. GTP cyclohydrolase II, EC 3.5.4.25
   3 H2O + GTP → 2 H+_p+1 + formate + 2,5-diamino-4-hydroxy-6-(5-phosphoribosylamino)pyrimidine + diphosphate  (cytoplasm)
   Genes: YALI1_E02885g [YALI1E02885g]
   MetaNetX MNXR198476

10. riboflavin kinase, EC 2.7.1.26
   ATP + riboflavin → H+_p+1 + ADP + FMN  (mitochondria)
   Genes: YALI1_B02806g [YALI1B02806g]
   KEGG R00549; MetaNetX MNXR198808

11. FMN adenylyltransferase, EC 2.7.7.2
   H+_p+1 + ATP + FMN → diphosphate + FAD  (mitochondria)
   KEGG R00161; MetaNetX MNXR198814

Subsystem: Riboflavin metabolism